Cardiolipin Biosynthesis CL(i-14:0/i-18:0/22:0/22:0) (SMP0464276)

Organism: Homo sapiens
Category: Metabolite Pathway / Metabolic

Summary:
Cardiolipin (CL) is an important component of the inner mitochondrial membrane where it constitutes about 20% of the total lipid composition. It is essential for the optimal function of numerous enzymes that are involved in mitochondrial energy metabolism (Wikipedia). Cardiolipin biosynthesis occurs mainly in the mitochondria, but there also exists an alternative synthesis route for CDP-diacylglycerol that takes place in the endoplasmic reticulum. This second route may supplement this pathway. All membrane-localized enzymes are coloured dark green in the image. First, dihydroxyacetone phosphate (or glycerone phosphate) from glycolysis is used by the cytosolic enzyme glycerol-3-phosphate dehydrogenase [NAD(+)] to synthesize sn-glycerol 3-phosphate. Second, the mitochondrial outer membrane enzyme glycerol-3-phosphate acyltransferase esterifies an acyl-group to the sn-1 position of sn-glycerol 3-phosphate to form 1-acyl-sn-glycerol 3-phosphate (lysophosphatidic acid or LPA). Third, the enzyme 1-acyl-sn-glycerol-3-phosphate acyltransferase converts LPA into phosphatidic acid (PA or 1,2-diacyl-sn-glycerol 3-phosphate) by esterifying an acyl-group to the sn-2 position of the glycerol backbone. PA is then transferred to the inner mitochondrial membrane to continue cardiolipin synthesis. Fourth, magnesium-dependent phosphatidate cytidylyltransferase catalyzes the conversion of PA into CDP-diacylglycerol. Fifth, CDP-diacylglycerol--glycerol-3-phosphate 3-phosphatidyltransferase synthesizes phosphatidylglycerophosphate (PGP). Sixth, phosphatidylglycerophosphatase and protein-tyrosine phosphatase dephosphorylates PGP to form phosphatidylglycerol (PG). Last, cardiolipin synthase catalyzes the synthesis of cardiolipin by transferring a phosphatidyl group from a second CDP-diacylglycerol to PG. It requires a divalent metal cation cofactor.

References:
PMID 16678169, PMID 21173190, PMID 22409430, PMID 16460752, PMID 24549054, PMID 7772607, PMID 14702039, PMID 17974005